# Cardiolipin Biosynthesis CL(18:1(9Z)/22:6(4Z,7Z,10Z,13Z,16Z,19Z)/16:0/18:2(9Z,12Z)) (SMP0293758)

Organism: Mus musculus
Category: Metabolite Pathway / Metabolic

## Summary
Cardiolipin (CL) is an important component of the inner mitochondrial membrane where it constitutes about 20% of the total lipid composition. It is essential for the optimal function of numerous enzymes that are involved in mitochondrial energy metabolism (Wikipedia). Cardiolipin biosynthesis occurs mainly in the mitochondria, but there also exists an alternative synthesis route for CDP-diacylglycerol that takes place in the endoplasmic reticulum. This second route may supplement this pathway. All membrane-localized enzymes are coloured dark green in the image. First, dihydroxyacetone phosphate (or glycerone phosphate) from glycolysis is used by the cytosolic enzyme glycerol-3-phosphate dehydrogenase [NAD(+)] to synthesize sn-glycerol 3-phosphate. Second, the mitochondrial outer membrane enzyme glycerol-3-phosphate acyltransferase esterifies an acyl-group to the sn-1 position of sn-glycerol 3-phosphate to form 1-acyl-sn-glycerol 3-phosphate (lysophosphatidic acid or LPA). Third, the enzyme 1-acyl-sn-glycerol-3-phosphate acyltransferase converts LPA into phosphatidic acid (PA or 1,2-diacyl-sn-glycerol 3-phosphate) by esterifying an acyl-group to the sn-2 position of the glycerol backbone. PA is then transferred to the inner mitochondrial membrane to continue cardiolipin synthesis. Fourth, magnesium-dependent phosphatidate cytidylyltransferase catalyzes the conversion of PA into CDP-diacylglycerol. Fifth, CDP-diacylglycerol--glycerol-3-phosphate 3-phosphatidyltransferase synthesizes phosphatidylglycerophosphate (PGP). Sixth, phosphatidylglycerophosphatase and protein-tyrosine phosphatase dephosphorylates PGP to form phosphatidylglycerol (PG). Last, cardiolipin synthase catalyzes the synthesis of cardiolipin by transferring a phosphatidyl group from a second CDP-diacylglycerol to PG. It requires a divalent metal cation cofactor.

## Reactions among these elements
1. Dihydroxyacetone phosphate + NADH => Glycerol 3-phosphate + NAD; catalyst: Glycerol-3-phosphate dehydrogenase [NAD(+)], cytoplasmic (Gpd1)
2. Oleoyl-CoA + Glycerol 3-phosphate => Coenzyme A + LysoPA(18:1(9Z)/0:0); catalyst: Glycerol-3-phosphate acyltransferase (Gpam), glycerol-3-phosphate acyltransferase
3. LysoPA(18:1(9Z)/0:0) + Docosahexaenoyl-CoA => PA(18:1(9Z)/22:6(4Z,7Z,10Z,13Z,16Z,19Z)) + Coenzyme A; catalyst: 1-Acyl-sn-glycerol-3-phosphate acyltransferase epsilon (Agpat5)
4. Cytidine triphosphate + PA(18:1(9Z)/22:6(4Z,7Z,10Z,13Z,16Z,19Z)) => Pyrophosphate + CDP-DG(18:1(9Z)/22:6(4Z,7Z,10Z,13Z,16Z,19Z)); catalyst: Phosphatidate cytidylyltransferase 2 (Cds2)
5. CDP-DG(18:1(9Z)/22:6(4Z,7Z,10Z,13Z,16Z,19Z)) + Glycerol 3-phosphate => PGP(18:1(9Z)/22:6(4Z,7Z,10Z,13Z,16Z,19Z)) + Cytidine monophosphate; catalyst: CDP-diacylglycerol--glycerol-3-phosphate 3-phosphatidyltransferase, mitochondrial (Pgs1)

## Proteins
Glycerol-3-phosphate dehydrogenase [NAD(+)], cytoplasmic (Gpd1, P13707); Glycerol-3-phosphate dehydrogenase [NAD(+)], cytoplasmic (Gpd1, Q5DTS5); 1-Acyl-sn-glycerol-3-phosphate acyltransferase epsilon (Agpat5, Q9D1E8); 1-acyl-sn-glycerol-3-phosphate acyltransferase epsilon (Agpat5, Q8CGN6); Phosphatidate cytidylyltransferase 2 (Cds2, Q99L43); Phosphatidate cytidylyltransferase 2 (Cds2, Q6NSU1); CDP-diacylglycerol--glycerol-3-phosphate 3-phosphatidyltransferase, mitochondrial (Pgs1, Q8BHF7); CDP-diacylglycerol--glycerol-3-phosphate 3-phosphatidyltransferase, mitochondrial (Pgs1, Q8R4R7); Phosphatidylglycerophosphatase and protein-tyrosine phosphatase 1 (Ptpmt1, Q66GT5); Phosphatidylglycerophosphatase and protein-tyrosine phosphatase 1 (Ptpmt1, Q9D622); Glycerol-3-phosphate acyltransferase; Cardiolipin synthase

## Genes in the diagram
Gpam, Crls1

## Metabolites
CDP-DG(16:0/18:2(9Z,12Z)); CDP-DG(18:1(9Z)/22:6(4Z,7Z,10Z,13Z,16Z,19Z)); Coenzyme A; Cytidine monophosphate; Cytidine triphosphate; Dihydroxyacetone phosphate; Docosahexaenoyl-CoA; Glycerol 3-phosphate; Hydrogen Ion; LysoPA(18:1(9Z)/0:0); NAD; NADH; Oleoyl-CoA; PA(18:1(9Z)/22:6(4Z,7Z,10Z,13Z,16Z,19Z)); PG(16:0/16:0); PGP(18:1(9Z)/22:6(4Z,7Z,10Z,13Z,16Z,19Z)); Phosphate; Pyrophosphate; Water

## References
PMID 3027100, PMID 3755721, PMID 3015943, PMID 1721057, PMID 16682971, PMID 16141072